One subsystem of 189518.3 (emmamglass/PATHGENN), a genome-scale metabolic model of Leptospira interrogans serovar Lai str. 56601: 8 reactions and 8 genes.
The model file names no subsystems; reactions are grouped by the subsystem or pathway that their identifiers have in BiGG, VMH, KEGG or MetaCyc, so a group may be only a fragment of its pathway.
The model names genes by KEGG entries, such as dao:Desac_2111. These are probably homologs, not this organism's own genes.

- Formate + NADP -> NADPH + CO2 in the cytosol. Formate dehydrogenase (NADP+) (EC 1.17.1.10, 1.2.1.43), encoded by dao:Desac_2111.
- H4MPT + L-Serine <-> 5,10-Methylenetetrahydromethanopterin + H2O + Glycine in the cytosol. 5,10-methylenetetrahydromethanopterin:glycine hydroxymethyltransferase (EC 2.1.2.-, 2.1.2.1), encoded by lil:LA_1409.
- CO2 + 3 H+ + Reducedferredoxin <-> H2O + CO + Oxidizedferredoxin in the cytosol. carbon-monoxide,water:ferredoxin oxidoreductase (EC 1.2.7.4), encoded by tsl:A3L11_05140.
- Glycerone-phosphate + Glyceraldehyde3-phosphate <-> D-fructose-1,6-bisphosphate in the cytosol. Fructose-Bisphosphate Aldolase, Putative (EC 4.1.2.13), encoded by lil:LA_1532.
- H2O + D-fructose-1,6-bisphosphate <-> Phosphate + D-fructose-6-phosphate in the cytosol. Fructose-1,6-Bisphosphatase, Putative / D-Fructose-1,6-Bisphosphate 1-Phosphohydrolase, Putative / Fbpase, Putative (EC 3.1.3.11), encoded by lil:LA_2226.
- ATP + D-fructose-6-phosphate <-> ADP + H+ + D-fructose-1,6-bisphosphate in the cytosol. Phosphofructokinase (EC 2.7.1.11), encoded by lil:LB_111.
- L-Glutamate + Methanamine <-> N-Methyl-L-glutamate + NH3 in the cytosol. Methylamine:L-glutamate N-methyltransferase (EC 2.1.1.21), encoded by thap:FNC98_11570.
- CoM-S-S-CoB + Dihydromethanophenazine <-> HTP + Methanophenazine + CoM in the cytosol. Coenzyme B:coenzyme M:methanophenazine oxidoreductase (EC 1.8.98.1), encoded by bbd:Belba_1407.

Genes: dao:Desac_2111, lil:LA_1409, tsl:A3L11_05140, lil:LA_1532, thap:FNC98_11570, lil:LA_2226, lil:LB_111, bbd:Belba_1407

Subsystem: Methane metabolism